One subsystem of 263.91 (emmamglass/PATHGENN), a genome-scale metabolic model of Francisella tularensis: 4 reactions and 3 genes.
The model file names no subsystems; reactions are grouped by the subsystem or pathway that their identifiers have in BiGG, VMH, KEGG or MetaCyc, so a group may be only a fragment of its pathway.
Gene identifiers with a prefix, such as bvs:BARVI_00680, appear to be sequence matches in KEGG and can belong to other species.

reaction | equation | compartment | EC | gene rule | PMID
Glycochenodeoxycholate amidohydrolase | Glycochenodeoxycholate + H2O <=> Glycine + Chenodiol | cytosol | 3.5.1.24 | bvs:BARVI_00680 or mtun:MTUNDRAET4_3160 or nsa:Nitsa_1273 | -
Glycocholate amidohydrolase | Glycocholate + H2O <=> Cholate + Glycine | cytosol | 3.5.1.24 | bvs:BARVI_00680 or mtun:MTUNDRAET4_3160 or nsa:Nitsa_1273 | -
Taurocholate amidohydrolase | Taurocholate + H2O <=> Taurine + Cholate | cytosol | 3.5.1.24 | bvs:BARVI_00680 or mtun:MTUNDRAET4_3160 or nsa:Nitsa_1273 | -
chenodeoxycholoyltaurine amidohydrolase | Taurochenodeoxycholate + H2O <=> Taurine + Chenodiol | cytosol | 3.5.1.24, 3.5.1.74 | bvs:BARVI_00680 or mtun:MTUNDRAET4_3160 or nsa:Nitsa_1273 | -

Genes: bvs:BARVI_00680, mtun:MTUNDRAET4_3160, nsa:Nitsa_1273

Subsystem: Primary bile acid biosynthesis